Organism: Weissella confusa LBAE C39-2
Category: Metabolite Pathway / Metabolic
Propagated by homology from SMP0000926

Summary:
The biosynthesis of phosphoribosyl pyrophosphate begins as a product of the pentose phosphate and D-ribose 5-phosphate interaction. When catalyzed with a phosphopentomutase, the product is a ribose 1-phosphate. Ribose 1-phosphate can interact spontaneously with ATP resulting in a release of hydrogen ion, ADP and a ribose 1,5-biphosphate. Ribose 1,5-biphosphate is then phosphorylated through a ribose 1,5-bisphosphokinase resulting in the release of ADP and phosphoribosyl pyrophosphate. Phosphoribosyl pyrophosphate will then participate in the purine nucleotides de novo biosynthesis pathway. Alternatively pentose phosphate and D-ribose 5-phosphate's interaction can be phosphorylated through an ATP driven ribose-phosphate diphosphokinase resulting in a release of a hydrogen ion, an AMP and a phosphoribosyl pyrophosphate which will again participate in the purine nucleotides de novo biosynthesis pathway.

Pathway: PRPP Biosynthesis (SMP0430508)